Porphyrin and chlorophyll metabolism in Liquorilactobacillus satsumensis DSM 16230 = JCM 12392
Subsystem of Lactobacillus satsumensis DSM 16230 = JCM 12392 (Tjmoutinho/Lactobacillus), a genome-scale metabolic model of Liquorilactobacillus satsumensis DSM 16230 = JCM 12392. It holds 14 reactions and 2 genes.
The model file names no subsystems; reactions are grouped by the subsystem or pathway that their identifiers have in BiGG, VMH, KEGG or MetaCyc, so a group may be only a fragment of its pathway.

1. L-Glutamate:tRNA(Glu) ligase (AMP-forming), EC 6.1.1.17, 6.1.1.24
   ATP + L-Glutamate + tRNA-Glu -> PPi + AMP + H+ + L-Glutamyl-tRNA-Glu  (cytosol)
   Genes: 1423801_._3_._peg_._1825

2. protoheme ferro-lyase (protoporphyrin-forming), EC 4.99.1.1
   Protoporphyrin + Fe2+ <-> Heme + 2 H+  (cytosol)
   Genes: 1423801_._3_._peg_._1098

3. Nicotinate-nucleotide:dimethylbenzimidazole phospho-D-ribosyltransferase, EC 2.4.2.21
   Nicotinate ribonucleotide + Dimethylbenzimidazole -> H+ + Niacin + alpha-Ribazole 5'-phosphate  (cytosol)

4. alpha-ribazole 5-phosphate phosphatase, EC 3.1.3.73
   H2O + alpha-Ribazole 5'-phosphate -> Phosphate + alpha-Ribazole  (cytosol)

5. Adenosylcobalamin 5'-phosphate synthase, EC 2.7.8.26
   alpha-Ribazole + Adenosylcobinamide-GDP -> H+ + GMP + Calomide  (cytosol)

6. Protoporphyrinogen-IX:oxygen oxidoreductase, EC 1.3.3.4
   6 H2O + 2 Protoporphyrin -> 3 O2 + 2 ProtoporphyrinogenIX  (cytosol)

7. Coproporphyrinogen:oxygen oxidoreductase(decarboxylating), EC 1.3.3.3
   2 H2O + 2 CO2 + ProtoporphyrinogenIX -> O2 + 2 H+ + CoproporphyrinogenIII  (cytosol)

8. Uroporphyrinogen-III carboxy-lyase, EC 4.1.1.37
   4 CO2 + CoproporphyrinogenIII -> 4 H+ + UroporphyrinogenIII  (cytosol)

9. S-Adenosyl-L-methionine:uroporphyrin-III C-methyltransferase, EC 2.1.1.107
   2 S-Adenosyl-L-methionine + UroporphyrinogenIII -> 2 S-Adenosyl-homocysteine + H+ + Precorrin 2  (cytosol)

10. S-Adenosyl-L-methionine:uroporphyrin-III C-methyltransferase, EC 1.3.1.76
   NAD + Precorrin 2 -> NADH + 2 H+ + Sirohydrochlorin  (cytosol)

11. S-Adenosyl-L-methionine:uroporphyrin-III C-methyltransferase, EC 4.99.1.4
   Sirohydrochlorin + Fe2+ -> 2 H+ + Siroheme  (cytosol)

12. ATP:cobinamide Cobeta-adenosyltransferase, EC 2.5.1.17
   ATP + H+ + Cobinamide -> Triphosphate + Adenosyl cobinamide  (cytosol)

13. rxn04413, EC 2.7.1.156
   GTP + Adenosyl cobinamide -> GDP + H+ + Adenosyl cobinamide phosphate  (cytosol)

14. Adenosyl cobinamide phosphate guanyltransferase, EC 2.7.7.62
   GTP + Adenosyl cobinamide phosphate -> PPi + H+ + Adenosylcobinamide-GDP  (cytosol)